# Bacterial secretion system - Lacticaseibacillus rhamnosus Lc 705
KEGG pathway lrl03070
Organism: Lacticaseibacillus rhamnosus Lc 705 (Prokaryotes > Bacteria > Bacilli > Lacticaseibacillus)
Projected from a reference pathway through KEGG orthologs, so not all of it need apply to this organism.
Class: Environmental Information Processing > Membrane transport

Gram-negative bacteria secrete a wide range of proteins whose functions include biogenesis of organelles, such as pilli and flagella, nutrient acquisition, virulence, and efflux of drugs and other toxins. Six distinct secretion systems have been shown to mediate protein export through the inner and outer membranes of Gram-negative bacteria. These pathways are highly conserved throughout the Gram-negative bacterial species. In Gram-positive bacteria, secreted proteins are commonly translocated across the single membrane by the Sec pathway or the two-arginine (Tat) pathway.

Genes:
secE (LC705_02290): Preprotein translocase, SecE subunit [K03073]
secG (LC705_00993): Preprotein translocase, SecG subunit [K03075]
secY (LC705_02469): Preprotein translocase secY subunit [K03076]
yajC (LC705_00750): Preprotein translocase, YajC subunit [K03210]
LC705_02683: Preprotein translocase subunit YajC [K03210]
oxaA (LC705_01707): Preprotein translocase subunit YidC [K03217]
spoIIIJ (LC705_02909): Stage III sporulation protein J [K03217]
secA (LC705_00948): Protein translocase subunit secA [K03070; EC 7.4.2.8]
secA (LC705_01138): Protein translocase subunit secA [K03070; EC 7.4.2.8]
ftsY (LC705_01630): cell division protein, signal recognition particle FtsY [K03110]
ffh (LC705_01625): Signal recognition particle protein [K03106; EC 3.6.5.4]
